One subsystem of KBase model GCF_000023025.1, a genome-scale metabolic model of Teredinibacter turnerae T7901: 8 reactions and 7 genes.
The model file names no subsystems; reactions are grouped by the subsystem or pathway that their identifiers have in BiGG, VMH, KEGG or MetaCyc, so a group may be only a fragment of its pathway.

1. D-xylose aldose-ketose-isomerase, EC 5.3.1.5
   Xylose <=> D-Lyxulose  (cytosol)
   Genes: TERTU_RS20695

2. ATP:D-xylulose 5-phosphotransferase, EC 2.7.1.17
   ATP + D-Lyxulose <=> ADP + H+ + D-Xylulose5-phosphate  (cytosol)
   Genes: TERTU_RS20705

3. UTP:alpha-D-glucose-1-phosphate uridylyltransferase, EC 2.7.7.9
   UTP + Glucose-1-phosphate <=> PPi + UDP-glucose  (cytosol)
   Genes: TERTU_RS04165

4. D-Galacturonate aldose-ketose-isomerase, EC 5.3.1.12
   D-Galacturonate <=> D-Tagaturonate  (cytosol)
   Genes: TERTU_RS03920

5. 2,5-dioxopentanoate:NADP+ 5-oxidoreductase, EC 1.2.1.26, 1.2.1.3
   H2O + NADP + 2,5-Dioxopentanoate => NADPH + 2-Oxoglutarate + 2 H+  (cytosol)
   Genes: TERTU_RS08115

6. D-Mannonate:NAD+ 5-oxidoreductase, EC 1.1.1.57
   NAD + D-Mannonate <=> NADH + H+ + D-Fructuronate  (cytosol)
   Genes: TERTU_RS03925

7. D-glucuronate aldose-ketose-isomerase, EC 5.3.1.12
   Glucuronate <=> D-Fructuronate  (cytosol)
   Genes: TERTU_RS03920

8. D-mannonate hydro-lyase, EC 4.2.1.8
   D-Mannonate => H2O + 2-keto-3-deoxygluconate  (cytosol)
   Genes: TERTU_RS00490

Subsystem: Pentose and glucuronate interconversions